One subsystem of AGORA2 Streptococcus pneumoniae GA13856, a genome-scale metabolic model of Streptococcus pneumoniae GA13856, version 2.01: 6 reactions and 5 genes.

- D-Glutamate ⇌ L-glutamate in the cytosol. glutamate racemase (EC 5.1.1.3), encoded by 760775.3.1728.peg.
- 2-Oxoglutarate + L-alanine ⇌ L-glutamate + Pyruvate in the cytosol. L-Alanine Transaminase (EC 2.6.1.2), encoded by 760775.3.1834.peg.
- ATP + L-glutamate + Ammonium → ADP + L-glutamine + H+ + phosphate in the cytosol. Glutamine Synthetase (EC 6.3.1.2), encoded by 760775.3.452_18.peg.
- 2 L-glutamate + NADP+ ⇌ 2-Oxoglutarate + L-glutamine + H+ + NADPH in the cytosol. L-Glutamate:NADP+ oxidoreductase (transaminating) (EC 1.4.1.13), encoded by SPAR34_RS09870 and unknown gene.
- L-glutamate + H2O + NADP+ ⇌ 2-Oxoglutarate + H+ + NADPH + Ammonium in the cytosol. glutamate dehydrogenase (NADP) (EC 1.4.1.4), encoded by 760775.3.1197_8.peg.
- 1-Pyrroline-5-carboxylate + 2 H2O + NAD+ → L-glutamate + H+ + NADH in the cytosol. 1-pyrroline-5-carboxylate dehydrogenase (EC 1.5.1.12), no gene assigned.

Genes: 760775.3.1834.peg, 760775.3.452_18.peg, 760775.3.1197_8.peg, SPAR34_RS09870, 760775.3.1728.peg

Subsystem: Glutamate metabolism